Organism: Mus musculus
Category: Metabolic

Description:
A triglyceride (TG, triacylglycerol, TAG, or triacylglyceride) is an ester derived from glycerol and three fatty acids. Triglycerides are the main constituents of body fat in humans and other animals, as well as vegetable fat. They are also present in the blood to enable the bidirectional transference of adipose fat and blood glucose from the liver, and are a major component of human skin oils (Wikipedia). De novo biosynthesis of triglycerides is also known as the phosphatidic acid pathway, and it is mainly associated with the liver and adipose tissue. All membrane-localized enzymes are coloured dark green in the image. First, dihydroxyacetone phosphate (or glycerone phosphate) from glycolysis is used by the cytosolic enzyme glycerol-3-phosphate dehydrogenase [NAD(+)] to synthesize sn-glycerol 3-phosphate. Second, the mitochondrial outer membrane enzyme glycerol-3-phosphate acyltransferase esterifies an acyl-group to the sn-1 position of sn-glycerol 3-phosphate to form 1-acyl-sn-glycerol 3-phosphate (lysophosphatidic acid or LPA). The next three steps are localized to the endoplasmic reticulum membrane. The enzyme 1-acyl-sn-glycerol-3-phosphate acyltransferase converts LPA into phosphatidic acid (1,2-diacyl-sn-glycerol 3-phosphate) by esterifying an acyl-group to the sn-2 position of the glycerol backbone. Next, magnesium-dependent phosphatidate phosphatase catalyzes the conversion of phosphatidic acid into diacylglycerol. Last, the enzyme diacylglycerol O-acyltransferase synthesizes triacylglycerol from diacylglycerol and a fatty acyl-CoA.

Reactions and transport:
1. NADH + Dihydroxyacetone phosphate + Hydrogen Ion => NAD + Glycerol 3-phosphate; catalyst: Glycerol-3-phosphate dehydrogenase [NAD(+)], cytoplasmic (Gpd1)
2. Pentadecanoyl-CoA + Glycerol 3-phosphate => Coenzyme A + LPA(15:0/0:0); catalyst: Glycerol-3-phosphate acyltransferase 1, mitochondrial (Gpam)
3. Transport: LPA(15:0/0:0) [Mitochondrial Outer Membrane] => LPA(15:0/0:0) [Endoplasmic Reticulum Membrane]
4. Oleoyl-CoA + LPA(15:0/0:0) => Coenzyme A + PA(15:0/18:1(9Z)); catalyst: 1-acyl-sn-glycerol-3-phosphate acyltransferase beta (Agpat2)
5. Water + PA(15:0/18:1(9Z)) => DG(15:0/18:1(9Z)/0:0) + Phosphate; catalyst: Phosphatidate phosphatase LPIN1 (Lpin1)
6. DG(15:0/18:1(9Z)/0:0) + Arachidonyl-CoA => Coenzyme A + TG(15:0/18:1(9Z)/20:4(5Z,8Z,11Z,14Z)); catalyst: Diacylglycerol O-acyltransferase 1 (Dgat1)

Linked pathways:
Glycolysis via Dihydroxyacetone phosphate

Proteins:
Diacylglycerol O-acyltransferase 1 (Dgat1, Q9Z2A7); Glycerol-3-phosphate acyltransferase 1, mitochondrial (Gpam, Q61586); Phosphatidate phosphatase LPIN1 (Lpin1, Q91ZP3); 1-acyl-sn-glycerol-3-phosphate acyltransferase beta (Agpat2, Q8K3K7); Glycerol-3-phosphate dehydrogenase [NAD(+)], cytoplasmic (Gpd1, P13707)

Metabolites:
Arachidonyl-CoA; Coenzyme A; DG(15:0/18:1(9Z)/0:0); Dihydroxyacetone phosphate; Glycerol 3-phosphate; Hydrogen Ion; LPA(15:0/0:0); NAD; NADH; Oleoyl-CoA; PA(15:0/18:1(9Z)); Pentadecanoyl-CoA; Phosphate; TG(15:0/18:1(9Z)/20:4(5Z,8Z,11Z,14Z)); Water

Pathway: De Novo Triacylglycerol Biosynthesis TG(15:0/18:1(9Z)/20:4(5Z,8Z,11Z,14Z)) (SMP0064879, PW065889)